JX_bin_12_pep (JianfengLiu1/Biohydrogen_GEMs_iMeta): genome-scale metabolic model of an organism or community that the file does not name
File JX_bin_12_pep.xml in the GitHub repository JianfengLiu1/Biohydrogen_GEMs_iMeta.

The model has 924 reactions, 671 metabolites and 316 genes. Metabolites by compartment: cytosol 478, extracellular space 127, periplasm 66.
The model file names no subsystems; reactions are grouped by the subsystem or pathway that their identifiers have in BiGG, VMH, KEGG or MetaCyc, so a group may be only a fragment of its pathway.

Subsystems (reactions, genes):
- Reactions with no subsystem: 137, 7
- Transport: 77, 43
- Cofactor and Prosthetic Group Biosynthesis: 63, 41
- Membrane Lipid Metabolism: 40, 8
- Nucleotide Salvage Pathway: 39, 22
- Transport, Inner Membrane: 31, 19
- Alternate Carbon Metabolism: 30, 21
- Amino Acid Metabolism: 30, 6
- Cell Envelope Biosynthesis: 27, 15
- Transport, Outer Membrane Porin: 26, 1
- Purine and Pyrimidine Biosynthesis: 20, 15
- Tyrosine, Tryptophan, and Phenylalanine Metabolism: 20, 21
- Transport, extracellular: 19, 5
- Arginine and proline metabolism: 17, 13
- Valine, leucine, and isoleucine metabolism: 14, 9
- Threonine and Lysine Metabolism: 14, 12
- Glycolysis / Gluconeogenesis: 13, 15
- Murein Recycling: 12, 4
- Inorganic Ion Transport and Metabolism: 12, 5
- Murein Biosynthesis: 11, 5
- Transport, Outer Membrane: 11, 0
- Folate Metabolism: 11, 8
- Nucleotide Metabolism: 10, 4
- ATP-driven transport: 10, 8
- Pyruvate metabolism: 9, 5
- Methionine Metabolism: 9, 7
- Histidine metabolism: 9, 5
- Oxidative Phosphorylation: 9, 9
- Cysteine Metabolism: 8, 4
- Pentose phosphate pathway: 8, 7
- Glycine and Serine Metabolism: 7, 5
- Vitamins and Cofactor Biosynthesis: 6, 3
- Purine metabolism: 6, 3
- Cofactor and Prosthetic Group Metabolism: 6, 4
- Amino acids and related molecules: 6, 6
- Metabolite Repair: 6, 1
- Butanoate metabolism: 5, 2
- Lipids: 5, 5
- Valine, leucine and isoleucine degradation: 5, 5
- Alanine and Aspartate Metabolism: 5, 5
- Aromatic Compound degradation: 5, 1
- Fatty Acid Degradation: 4, 2
- Propanoate metabolism: 4, 2
- PHAs Metabolism: 4, 0
- Heavy Metal Tolerance: 4, 1
- Oxidoreduction of electron transfer metabolites: 4, 9
- Pyrimidine metabolism: 4, 4
- Folate biosynthesis: 4, 2
- Glutamate metabolism: 4, 8
- Fatty Acid Metabolism: 3, 1
- Exchange and demand reactions: 3, 0
- Riboflavin metabolism: 3, 3
- Nucleotides: 3, 1
- Transport of unknown mechanism: 3, 0
- Fatty acid activation: 3, 2
- Thiamine metabolism: 3, 1
- Selenoamino acid metabolism: 2, 1
- One carbon pool by folate: 2, 1
- Energy Metabolism: 2, 3
- Fructose and mannose metabolism: 2, 2
- Carbohydrates and related molecules: 2, 1
- Nitrite metabolism: 2, 2
- Transport, ABC system: 2, 1
- Terpenoid backbone biosynthesis: 2, 1
- Amino acid metabolism: Valine, Leucine and Isoleucine biosynthesis: 2, 1
- Fatty acid synthesis: 2, 3
- Channel-type facilitator: 2, 1
- Secondary transporters: 2, 2
- Nitrogen metabolism: 2, 1
- Pantothenate and CoA biosynthesis: 1, 1
- Methylglyoxal Metabolism: 1, 0
- Alternate Carbon, Butanediol Metabolism: 1, 1
- Vitamins & Cofactor Biosynthesis: 1, 0
- Coenzymes and prosthetic groups: 1, 1
- IMP Biosynthesis: 1, 1
- Ubiquinone and other terpenoid-quinone biosynthesis: 1, 0
- Phenylalanine, tyrosine and tryptophan biosynthesis: 1, 0
- Cofactor and Prosthetic Group Biosynthesis, Pantothenate and CoA Biosynthesis: 1, 0
- Nicotinate and nicotinamide metabolism: 1, 0
- ROS Detoxification: 1, 1
- Citric Acid Cycle: 1, 1
- Alternate Carbon and Nitrogen source, D Amino acids Metabolism: 1, 0
- Formaldehyde Metabolism: 1, 0
- Methane metabolism: 1, 4
- Iron uptake and metabolism: 1, 0
- Glycerophospholipid metabolism: 1, 1
- Galactose metabolism: 1, 1
- Vitamin B12 and protoheme metabolism: 1, 1
- Putative Transporters: 1, 0
- Lipid Metabolism: 1, 0
- Glutathione metabolism: 1, 0
- Hydrogen production: 1, 1
- Glyoxylate and dicarboxylate metabolism: 1, 1
- Carbohydrate Metabolism: 1, 0
- Fatty acid elongation: 1, 3
- NAD Metabolism: 1, 1
- Other: 1, 0
- TCA cycle: 1, 1
- Central Metabolism: 1, 1
- PEP-dependent transporter: 1, 0
- Tryptophan metabolism: 1, 1
- Sulfur metabolism: 1, 0
- Aminosugar metabolism: 1, 1
- Cell Wall/Membrane/Envelope Metabolism: 1, 1
- Amino sugar and nucleotide sugar metabolism: 1, 1
- Biomass and maintenance functions: 1, 0

Biomass reaction Biomass reaction: 0.000223 10-Formyltetrahydrofolate + 0.513689 L-Alanine + 0.000223 S-Adenosyl-L-methionine + 0.295792 L-Arginine + 0.241055 L-Asparagine + 0.241055 L-Aspartate + 54.1248 ATP + 0.005205 Calcium + 0.005205 Chloride + 0.000576 Coenzyme A + 0.0001 Co2+ + 0.133508 CTP + 0.000709 Copper + 0.09158 L-Cysteine + 0.026166 DATP + 0.027017 DCTP + 0.027017 DGTP + 0.026166 DTTP + 0.000223 Flavin adenine dinucleotide oxidized + 0.006715 Fe2+ + 0.007808 Iron (Fe3+) + 0.26316 L-Glutamine + 0.26316 L-Glutamate + 0.612638 Glycine + 0.215096 GTP + 48.6015 H2O + 0.094738 L-Histidine + 0.290529 L-Isoleucine + 0.195193 Potassium + 0.450531 L-Leucine + 0.343161 L-Lysine + 0.153686 L-Methionine + 0.008675 Magnesium + 0.000223 5,10-Methylenetetrahydrofolate + 0.000691 Manganese + 0.0001 Menaquinol 8 + 0.001831 Nicotinamide adenine dinucleotide + 0.000447 Nicotinamide adenine dinucleotide phosphate + 0.185265 L-Phenylalanine + 0.221055 L-Proline + 0.000223 Pyridoxal 5'-phosphate + 0.000223 Riboflavin C17H20N4O6 + 0.215792 L-Serine + 0.004338 Sulfate + 0.000223 5,6,7,8-Tetrahydrofolate + 0.000223 Thiamine diphosphate + 0.253687 L-Threonine + 0.056843 L-Tryptophan + 0.137896 L-Tyrosine + 0.1 Undecaprenyl-diphospho-N-acetylmuramoyl-(N-acetylglucosamine)-L-ala-D-glu-meso-2,6-diaminopimeloyl-D-ala-D-ala + 0.144104 UTP + 0.423162 L-Valine + 0.000341 Zinc => 53.95 ADP + 53.95 H+ + 53.9457 Phosphate + 0.773903 Diphosphate